# Cardiolipin Biosynthesis CL(14:0/16:1(9Z)/18:0/18:4(6Z,9Z,12Z,15Z)) (SMP0274553)

Organism: Mus musculus
Category: Metabolite Pathway / Metabolic

## Description
Cardiolipin (CL) is an important component of the inner mitochondrial membrane where it constitutes about 20% of the total lipid composition. It is essential for the optimal function of numerous enzymes that are involved in mitochondrial energy metabolism (Wikipedia). Cardiolipin biosynthesis occurs mainly in the mitochondria, but there also exists an alternative synthesis route for CDP-diacylglycerol that takes place in the endoplasmic reticulum. This second route may supplement this pathway. All membrane-localized enzymes are coloured dark green in the image. First, dihydroxyacetone phosphate (or glycerone phosphate) from glycolysis is used by the cytosolic enzyme glycerol-3-phosphate dehydrogenase [NAD(+)] to synthesize sn-glycerol 3-phosphate. Second, the mitochondrial outer membrane enzyme glycerol-3-phosphate acyltransferase esterifies an acyl-group to the sn-1 position of sn-glycerol 3-phosphate to form 1-acyl-sn-glycerol 3-phosphate (lysophosphatidic acid or LPA). Third, the enzyme 1-acyl-sn-glycerol-3-phosphate acyltransferase converts LPA into phosphatidic acid (PA or 1,2-diacyl-sn-glycerol 3-phosphate) by esterifying an acyl-group to the sn-2 position of the glycerol backbone. PA is then transferred to the inner mitochondrial membrane to continue cardiolipin synthesis. Fourth, magnesium-dependent phosphatidate cytidylyltransferase catalyzes the conversion of PA into CDP-diacylglycerol. Fifth, CDP-diacylglycerol--glycerol-3-phosphate 3-phosphatidyltransferase synthesizes phosphatidylglycerophosphate (PGP). Sixth, phosphatidylglycerophosphatase and protein-tyrosine phosphatase dephosphorylates PGP to form phosphatidylglycerol (PG). Last, cardiolipin synthase catalyzes the synthesis of cardiolipin by transferring a phosphatidyl group from a second CDP-diacylglycerol to PG. It requires a divalent metal cation cofactor.

## References
PMID 3027100, PMID 3755721, PMID 3015943, PMID 1721057, PMID 16682971, PMID 16141072